One subsystem of GCA_023347275.1 (dienerlab/2026_strain_course), a genome-scale metabolic model of an organism or community that the file does not name: 5 reactions and 3 genes.

reaction | equation | compartment | EC | gene rule | PMID
Formate:tetrahydrofolate ligase (ADP-forming) | ATP + Formate + Tetrahydrofolate -> Phosphate + ADP + 10-Formyltetrahydrofolate | cytosol | 6.3.4.3 | CP094468_1_915 | -
5,10-Methenyltetrahydrofolate 5-hydrolase(decyclizing) | H2O + 5-10-Methenyltetrahydrofolate <-> H+ + 10-Formyltetrahydrofolate | cytosol | 3.5.4.9 | CP094468_1_1833 | -
5,10-methylenetetrahydrofolate:NADP+ oxidoreductase | NADP + 5-10-Methylenetetrahydrofolate <-> NADPH + 5-10-Methenyltetrahydrofolate | cytosol | 1.5.1.5 | CP094468_1_1833 | -
5-methyltetrahydrofolate:NADP+ oxidoreductase | H+ + NADPH + 5-10-Methylenetetrahydrofolate -> NADP + 5-Methyltetrahydrofolate | cytosol | 1.5.1.20 | CP094468_1_573 | -
5-methyltetrahydrofolate:NAD+ oxidoreductase | H+ + NADH + 5-10-Methylenetetrahydrofolate -> NAD + 5-Methyltetrahydrofolate | cytosol | 1.5.1.20 | CP094468_1_573 | -

Genes: CP094468_1_915, CP094468_1_1833, CP094468_1_573

Subsystem: LWP-GS